Pathway: Flagellar assembly - Staphylococcus aureus subsp. aureus TW20 (MRSA)
KEGG pathway suw02040
Organism: Staphylococcus aureus subsp. aureus TW20 (MRSA) (Prokaryotes > Bacteria > Bacilli > Staphylococcus)
The steps and any description are KEGG's general ones. This genome's genes are matched to them by orthology.
Class: Cellular Processes > Cell motility

[Genes]
  SATW20_25440: extracellular solute-binding lipoprotein [K02424]
  rpoD (SATW20_15570): RNA polymerase sigma factor [K03086]
